One subsystem of SRR9205939.asm1 (Gibbons-Lab/2021_microbiome_course_data), a genome-scale metabolic model of an organism or community that the file does not name: 8 reactions and 4 genes.
The model file names no subsystems; reactions are grouped by the subsystem or pathway that their identifiers have in BiGG, VMH, KEGG or MetaCyc, so a group may be only a fragment of its pathway.

reaction | equation | compartment | EC | gene rule | PMID
Carboxymycobactin secretion  to periplasm | Carboxymycobactin T (R=8 carbon, final carbon is carboxyl group) [cytosol] + H+ [periplasm] -> Carboxymycobactin T (R=8 carbon, final carbon is carboxyl group) [periplasm] + H+ [cytosol] | several | - | - | -
Carboxymycobactin secretion  to extracellular | Carboxymycobactin T (R=8 carbon, final carbon is carboxyl group) [periplasm] + H+ [periplasm] -> Carboxymycobactin T (R=8 carbon, final carbon is carboxyl group) [extracellular space] + H+ [cytosol] | several | - | - | -
Iron transport from ferric dicitrate via ABC system  periplasm | ATP [cytosol] + Fe(III)dicitrate [periplasm] + H2O [cytosol] -> ADP [cytosol] + Fe(III)dicitrate [cytosol] + H+ [cytosol] + Phosphate [cytosol] | several | - | k141_6_35 and k141_7_46 | -
Ferric dicitrate chelation | 2 Citrate + Iron (Fe3+) <-> Fe(III)dicitrate | cytosol | - | none (spontaneous) | -
Ferrypioverdine  Pputida specific  Ton dependent transport | Ferrypyoverdine P putida KT2440 specific [extracellular space] + H+ [periplasm] -> Ferrypyoverdine P putida KT2440 specific [periplasm] + H+ [cytosol] | several | - | - | -
Ferrypyoverdine  dissociation reduction  Pputida specific | 2 Ferrypyoverdine P putida KT2440 specific + Reduced pyrroloquinoline-quinone <-> 2 Fe2+ + 2 H+ + Pyrroloquinoline-quinone + 2 Pyoverdine P putida specific | periplasm | - | - | -
Pyoverdine export system | ATP [cytosol] + H2O [cytosol] + Pyoverdine P putida specific [periplasm] -> ADP [cytosol] + H+ [cytosol] + Phosphate [cytosol] + Pyoverdine P putida specific [extracellular space] | several | - | k141_38_124 and k141_41_14 | -
Ferripyoverdine complex formation  P putida KT2440 specific | Iron (Fe3+) + Pyoverdine P putida specific <-> Ferrypyoverdine P putida KT2440 specific | extracellular space | - | none (spontaneous) | -

Subsystem: Iron uptake and metabolism